# Aminobenzoate degradation - Brucella canis Oliveri
KEGG pathway bol00627
Organism: Brucella canis Oliveri (Prokaryotes > Bacteria > Alphaproteobacteria > Brucella)
Derived from the reference map by orthology, which does not show that the pathway is active here.
Class: Metabolism > Xenobiotics biodegradation and metabolism

Reactions
* Phenol => 4-Hydroxybenzoate. 4-Hydroxybenzoate <=> Phenol + CO2 (R01238, EC 4.1.1.61). Catalysed by flavin prenyltransferase: BCOUA_II0293.
* Crotonoyl-CoA => (S)-3-Hydroxybutanoyl-CoA. (S)-3-Hydroxybutanoyl-CoA <=> Crotonoyl-CoA + H2O (R03026, EC 4.2.1.17). Catalysed by enoyl-CoA hydratase: BCOUA_I2184, BCOUA_II0222, BCOUA_II1087.
* Benzamide => Benzoate. Benzamide + H2O <=> Benzoate + Ammonia (R05590, EC 3.5.1.4). Catalysed by amidase: BCOUA_II0099, BCOUA_II1103.
